NAD metabolism in Actinobacillus pleuropneumoniae serovar 10 str D13039
Subsystem of AGORA2 Actinobacillus pleuropneumoniae serovar 10 str D13039, a genome-scale metabolic model of Actinobacillus pleuropneumoniae serovar 10 str D13039, version 2.01. It holds 23 reactions and 14 genes.

reaction | equation | compartment | EC | gene rule | PMID
L-aspartate oxidase | L-aspartate + Fumarate -> H+ + Iminoaspartate + Succinate | cytosol | 1.4.3.16 | - | -
quinolinate synthase | Dihydroxyacetone phosphate + Iminoaspartate -> 2 H2O + phosphate + quinolinate(2-) | cytosol | 4.1.99.- | - | -
Nicotinate-Nucleotide Diphosphorylase (Carboxylating) | 2 H+ + 5-Phospho-alpha-D-ribose 1-diphosphate + quinolinate(2-) -> CO2 + Nicotinate D-ribonucleotide + Diphosphate | cytosol | 2.4.2.19 | WP_005600318.1 | -
Nicotinate-Nucleotide Adenylyltransferase | ATP + H+ + Nicotinate D-ribonucleotide -> Deamino-NAD+ + Diphosphate | cytosol | 2.7.7.1, 2.7.7.18 | - | -
Deamino-NAD+ nucleotidohydrolase | Deamino-NAD+ + H2O -> AMP + 2 H+ + Nicotinate D-ribonucleotide | cytosol | 3.6.1.22, 3.6.1.9 | - | -
Nicotinate-nucleotide dimethylbenzimidazole phosphoribosyltransferase | 5,6-Dimethylbenzimidazole + Nicotinate D-ribonucleotide -> N1-(5-Phospho-alpha-D-ribosyl)-5,6-dimethylbenzimidazole + H+ + Nicotinate | cytosol | 2.4.2.21 | - | -
nicotinic acid mononucleotide pyrophosphorylase | ATP + H2O + Nicotinate + 5-Phospho-alpha-D-ribose 1-diphosphate -> ADP + Nicotinate D-ribonucleotide + phosphate + Diphosphate | cytosol | 6.3.4.21 | - | -
Nicotinate D-Ribonucleotide Phosphohydrolase | H2O + Nicotinate D-ribonucleotide -> Nicotinate D-ribonucleoside + phosphate | cytosol | 3.1.3.-, 3.1.3.5 | APPSER10_RS03860 or APPSER10_RS09060 | -
Nicotinate D-Ribonucleoside Kinase | ATP + Nicotinate D-ribonucleoside -> ADP + H+ + Nicotinate D-ribonucleotide | cytosol | 2.7.1.173 | - | -
Nicotinate D-Ribonucleotide:Pyrophosphate Phosphoribosyltransferase | Nicotinate D-ribonucleotide + Diphosphate <-> H+ + Nicotinate + 5-Phospho-alpha-D-ribose 1-diphosphate | cytosol | 2.4.2.11 | - | -
NAPRTase | H+ + Nicotinate + 5-Phospho-alpha-D-ribose 1-diphosphate -> Nicotinate D-ribonucleotide + Diphosphate | cytosol | 2.4.2.11 | WP_026042304.1 | -
nucleotide phosphatase | H+ + Nicotinate + alpha-D-Ribose 1-phosphate <-> Nicotinate D-ribonucleoside + phosphate | cytosol | 2.4.2.1 | APPSER10_RS05140 or deoD | -
Nicotinamide Ribotide (NMN) Synthetase | H+ + Nicotinamide + 5-Phospho-alpha-D-ribose 1-diphosphate -> NMN + Diphosphate | cytosol | 2.4.2.12 | APPSER10_RS03245 | -
nicotinamide-nucleotide adenylyltransferase | ATP + H+ + NMN -> NAD+ + Diphosphate | cytosol | 2.7.7.1, 2.7.7.18 | APPSER10_RS00365 | -
nicotinamide-nucleotide amidase | H2O + NMN -> Ammonium + Nicotinate D-ribonucleotide | cytosol | 3.5.1.42 | - | -
NMN phosphatase | ADP + H+ + NMN -> ATP + N-Ribosylnicotinamide | cytosol | 3.1.3.2 | APPSER10_RS00365 or APPSER10_RS00360 | -
Purine-Nucleoside Phosphorylase | phosphate + N-Ribosylnicotinamide <-> H+ + Nicotinamide + alpha-D-Ribose 1-phosphate | cytosol | 2.4.2.-, 2.4.2.1 | APPSER10_RS05140 or deoD | -
nicotinamidase | H2O + Nicotinamide -> Nicotinate + Ammonium | cytosol | 3.5.1.19 | - | -
NAD Synthase (Glutamine-Hydrolysing) | ATP + Deamino-NAD+ + L-glutamine + H2O -> AMP + L-glutamate + H+ + NAD+ + Diphosphate | cytosol | 6.3.5.1 | WP_005613262.1 | -
L-aspartate:nad[c]P+ oxidoreductase (deaminating) | L-aspartate + NADP+ -> 2 H+ + Iminoaspartate + NADPH | cytosol | 1.4.1.21 | - | -
NAD Kinase | ATP + NAD+ -> ADP + H+ + NADP+ | cytosol | 2.7.1.23 | APPSER10_RS01180 | -
NAD kinase (dTTP) | dTTP + NAD+ -> dTDP + H+ + NADP+ | cytosol | 2.7.1.23 | APPSER10_RS01180 | -
NAD(P) transhydrogenase (B-specific) | NAD+ + NADPH <-> NADH + NADP+ | cytosol | 1.6.1.1 | APPSER10_RS04360 or (APPSER10_RS04355 or WP_005601149.1) | -